Homologous recombination - Staphylococcus aureus subsp. aureus 6850 (MSSA)
KEGG pathway saue03440
Organism: Staphylococcus aureus subsp. aureus 6850 (MSSA) (Prokaryotes > Bacteria > Bacilli > Staphylococcus)
Projected from a reference pathway through KEGG orthologs, so not all of it need apply to this organism.
Class: Genetic Information Processing > Replication and repair

[Genes]
* recJ (RSAU_001497): single-stranded-DNA-specific exonuclease RecJ [K07462; EC 3.1.-.-]
* ssb (RSAU_000311): single-stranded DNA-binding protein, putative [K03111]
* RSAU_001935: single-stranded DNA-binding protein, putative [K03111]
* recF (RSAU_000004): DNA replication and repair protein [K03629]
* recO (RSAU_001431): DNA repair protein RecO [K03584]
* recR (RSAU_000414): recombination protein RecR [K06187]
* recA (RSAU_001168): recombinase A [K03553]
* polA (RSAU_001548): DNA polymerase I [K02335; EC 2.7.7.7]
* ruvA (RSAU_001503): Holliday junction DNA helicase RuvA [K03550]
* ruvB (RSAU_001502): Holliday junction DNA helicase RuvB [K03551; EC 5.6.2.4]
* RSAU_000344: transcriptional regulator, putative [K03655; EC 5.6.2.4]
* recG (RSAU_001109): ATP-dependent DNA helicase RecG [K03655; EC 5.6.2.4]
* RSAU_002052: transcriptional regulator, putative [K03655; EC 5.6.2.4]
* RSAU_001481: RecD-TraA family helicase, putative [K03581; EC 3.1.11.5]
* dnaE (RSAU_001560): DNA polymerase III, alpha chain [K02337; EC 2.7.7.7]
* polC (RSAU_001146): Gram-positive type DNA polymerase III, alpha subunit [K03763; EC 2.7.7.7]
* dnaN (RSAU_000002): DNA polymerase III, beta subunit [K02338; EC 2.7.7.7]
* dnaX (RSAU_000412): DNA polymerase III, gamma and tau subunits [K02343; EC 2.7.7.7]
* holA (RSAU_001451): DNA polymerase III, delta subunit [K02340; EC 2.7.7.7]
* holB (RSAU_000421): DNA-directed DNA polymerase III delta prime subunit [K02341; EC 2.7.7.7]
* RSAU_001781: 3'-5' exonuclease, putative [K02342; EC 2.7.7.7]
* priA (RSAU_001094): primosomal assembly protein PriA [K04066; EC 5.6.2.4]
